Cardiolipin Biosynthesis CL(i-14:0/i-12:0/i-14:0/a-15:0) (SMP0061793, PW062745)

Organism: Homo sapiens
Category: Disease

Summary:
Cardiolipin (CL) is an important component of the inner mitochondrial membrane where it constitutes about 20% of the total lipid composition. It is essential for the optimal function of numerous enzymes that are involved in mitochondrial energy metabolism. (Wikipedia) Cardiolipin biosynthesis occurs mainly in the mitochondria, but there also exists an alternative synthesis route for CDP-diacylglycerol that takes place in the endoplasmic reticulum. This second route may supplement this pathway. All membrane-localized enzymes are coloured dark green in the image. First, dihydroxyacetone phosphate (or glycerone phosphate) from glycolysis is used by the cytosolic enzyme glycerol-3-phosphate dehydrogenase [NAD(+)] to synthesize sn-glycerol 3-phosphate. Second, the mitochondrial outer membrane enzyme glycerol-3-phosphate acyltransferase esterifies an acyl-group to the sn-1 position of sn-glycerol 3-phosphate to form 1-acyl-sn-glycerol 3-phosphate (lysophosphatidic acid or LPA). Third, the enzyme 1-acyl-sn-glycerol-3-phosphate acyltransferase converts LPA into phosphatidic acid (PA or 1,2-diacyl-sn-glycerol 3-phosphate) by esterifying an acyl-group to the sn-2 position of the glycerol backbone. PA is then transferred to the inner mitochondrial membrane to continue cardiolipin synthesis. Fourth, magnesium-dependent phosphatidate cytidylyltransferase catalyzes the conversion of PA into CDP-diacylglycerol. Fifth, CDP-diacylglycerol--glycerol-3-phosphate 3-phosphatidyltransferase synthesizes phosphatidylglycerophosphate (PGP). Sixth, phosphatidylglycerophosphatase and protein-tyrosine phosphatase dephosphorylates PGP to form phosphatidylglycerol (PG). Last, cardiolipin synthase catalyzes the synthesis of cardiolipin by transferring a phosphatidyl group from a second CDP-diacylglycerol to PG. It requires a divalent metal cation cofactor. Newly synthesized cardiolipins undergo remodeling, a process carried out by the enzyme tafazzin. A mutated tafazzin gene disrupts this post-synthetic remodeling and causes Barth syndrome (BTHS), an X-linked human disease (PMID: 16973164). BTHS patients seem to lack acyl specificity and consequently, many potential cardiolipin species can exist (PMID: 16226238).

Proteins:
Phosphatidate cytidylyltransferase 2 (CDS2, O95674); Cardiolipin synthase (CRLS1, Q9UJA2); CDP-diacylglycerol--glycerol-3-phosphate 3-phosphatidyltransferase, mitochondrial (PGS1, Q32NB8); Glycerol-3-phosphate acyltransferase 1, mitochondrial (GPAM, Q9HCL2); Glycerol-3-phosphate dehydrogenase [NAD(+)], cytoplasmic (GPD1, P21695); Phosphatidylglycerophosphatase and protein-tyrosine phosphatase 1 (PTPMT1, Q8WUK0); 1-acyl-sn-glycerol-3-phosphate acyltransferase epsilon (AGPAT5, Q9NUQ2)

Metabolites:
CDP-DG(i-14:0/a-15:0); CDP-DG(i-14:0/i-12:0); CL(i-14:0/i-12:0/i-14:0/a-15:0); Coenzyme A; Cytidine monophosphate; Cytidine triphosphate; Dihydroxyacetone phosphate; Glycerol 3-phosphate; Hydrogen Ion; Isododecanoyl-CoA; Isotetradecanoyl-CoA; LPA(i-14:0/0:0); NAD; NADH; PA(i-14:0/i-12:0); PG(i-14:0/i-12:0); PGP(i-14:0/i-12:0); Phosphate; Pyrophosphate; Water

Steps:
1. NADH + Dihydroxyacetone phosphate + Hydrogen Ion => NAD + Glycerol 3-phosphate; enzyme: Glycerol-3-phosphate dehydrogenase [NAD(+)], cytoplasmic (GPD1)
2. Isotetradecanoyl-CoA + Glycerol 3-phosphate => Coenzyme A + LPA(i-14:0/0:0); enzyme: Glycerol-3-phosphate acyltransferase 1, mitochondrial (GPAM)
3. LPA(i-14:0/0:0) + Isododecanoyl-CoA => Coenzyme A + PA(i-14:0/i-12:0); enzyme: 1-acyl-sn-glycerol-3-phosphate acyltransferase epsilon (AGPAT5)
4. PA(i-14:0/i-12:0) + Cytidine triphosphate => CDP-DG(i-14:0/i-12:0) + Pyrophosphate; enzyme: Phosphatidate cytidylyltransferase 2 (CDS2); EC 2.7.7.41
5. CDP-DG(i-14:0/i-12:0) + Glycerol 3-phosphate => Cytidine monophosphate + PGP(i-14:0/i-12:0); enzyme: CDP-diacylglycerol--glycerol-3-phosphate 3-phosphatidyltransferase, mitochondrial (PGS1); EC 2.7.8.5
6. Water + PGP(i-14:0/i-12:0) => PG(i-14:0/i-12:0) + Phosphate; enzyme: Phosphatidylglycerophosphatase and protein-tyrosine phosphatase 1 (PTPMT1)
7. PG(i-14:0/i-12:0) + CDP-DG(i-14:0/a-15:0) => Cytidine monophosphate + CL(i-14:0/i-12:0/i-14:0/a-15:0); enzyme: Cardiolipin synthase (CRLS1)

Linked pathways:
Glycolysis via Dihydroxyacetone phosphate

References:
PMID 16678169, PMID 21173190, PMID 22409430, PMID 18238778, PMID 16460752, PMID 24549054, PMID 7772607, PMID 14702039, PMID 17974005